One subsystem of KBase model GCF_000011025.1, a genome-scale metabolic model of Rothia mucilaginosa DY-18: 12 reactions and 7 genes.
The model file names no subsystems; reactions are grouped by the subsystem or pathway that their identifiers have in BiGG, VMH, KEGG or MetaCyc, so a group may be only a fragment of its pathway.

- NADPH + H+ + 1-Hydroxy-2-methyl-2-butenyl 4-diphosphate -> H2O + NADP + DMAPP in the cytosol. dimethyallyl diphosphate:NADP+ oxidoreductase (EC 1.17.1.2), encoded by RMDY18_RS02490.
- Isopentenyldiphosphate + DMAPP -> PPi + H+ + Geranyldiphosphate in the cytosol. Dimethylallyl-diphosphate:isopentenyl-diphosphate (EC 2.5.1.1), encoded by RMDY18_RS06000.
- Isopentenyldiphosphate + Geranyldiphosphate -> PPi + H+ + Farnesyldiphosphate in the cytosol. Geranyl-diphosphate:isopentenyl-diphosphate geranyltrans-transferase (EC 2.5.1.10), encoded by RMDY18_RS01705 or RMDY18_RS06000.
- Isopentenyldiphosphate + Farnesyldiphosphate -> PPi + H+ + Geranylgeranyl diphosphate in the cytosol. trans,trans-Farnesyl-diphosphate:isopentenyl-diphosphate farnesyltranstransferase (EC 2.5.1.29), encoded by RMDY18_RS01705 or RMDY18_RS06000.
- 8 Isopentenyldiphosphate + Farnesyldiphosphate -> 8 PPi + 8 H+ + Bactoprenyl diphosphate in the cytosol. Undecaprenyl diphosphate synthase (EC 2.5.1.31), no gene assigned.
- NADP + 2-C-methyl-D-erythritol4-phosphate <-> NADPH + H+ + 1-deoxy-D-xylulose5-phosphate in the cytosol. 1-Deoxy-D-xylulose-5-phosphate isomeroreductase (EC 1.1.1.267), encoded by RMDY18_RS06560.
- NADH + H+ + 1-Hydroxy-2-methyl-2-butenyl 4-diphosphate -> H2O + NAD + DMAPP in the cytosol. 1-hydroxy-2-methyl-2-(E)-butenyl 4-diphosphate reductase (dmpp) (EC 1.17.1.2), encoded by RMDY18_RS02490.
- NADH + H+ + 1-Hydroxy-2-methyl-2-butenyl 4-diphosphate -> H2O + NAD + Isopentenyldiphosphate in the cytosol. isopentenyl-diphosphate:NAD+ oxidoreductase (EC 1.17.1.2), encoded by RMDY18_RS02490.
- CTP + 2-C-methyl-D-erythritol4-phosphate <-> PPi + 4--cytidine5-diphospho-2-C-methyl-D-erythritol in the cytosol. CTP: 2-C-Methyl-D-erythritol 4-phosphate cytidylyltransferase (EC 2.7.7.60), encoded by RMDY18_RS07630.
- ATP + 4--cytidine5-diphospho-2-C-methyl-D-erythritol <-> ADP + H+ + 2-phospho-4--cytidine5-diphospho-2-C-methyl-D-erythritol in the cytosol. ATP:4-(Cytidine 5'-diphospho)-2-C-methyl-D-erythritol 2-phosphotransferase (EC 2.7.1.148), encoded by RMDY18_RS07035.
- 2-phospho-4--cytidine5-diphospho-2-C-methyl-D-erythritol <-> CMP + 2-C-methyl-D-erythritol2-4-cyclodiphosphate in the cytosol. 2-Phospho-4-(cytidine 5'-diphospho)-2-C-methyl-D-erythritol CMP-lyase (cyclizing) (EC 4.6.1.12), encoded by RMDY18_RS07625.
- NADPH + H+ + 1-Hydroxy-2-methyl-2-butenyl 4-diphosphate -> H2O + NADP + Isopentenyldiphosphate in the cytosol. isopentenyl-diphosphate:NAD(P)+ oxidoreductase (EC 1.17.1.2), encoded by RMDY18_RS02490.

Genes: RMDY18_RS02490, RMDY18_RS01705, RMDY18_RS06000, RMDY18_RS06560, RMDY18_RS07625, RMDY18_RS07035, RMDY18_RS07630

Subsystem: Terpenoid backbone biosynthesis